Carbon fixation in photosynthetic organisms in Staphylococcus aureus M1
Subsystem of Path2Models BMID000000142327, a genome-scale metabolic model of Staphylococcus aureus M1. It holds 15 reactions and 15 genes.
The model assigns no subsystems; reactions are grouped by the KEGG pathway of their KEGG reaction, so a group may be only a fragment of its pathway. Arrows are two-way because the pipeline did not curate directions.

1. D-fructose-1,6-bisphosphate D-glyceraldehyde-3-phosphate-lyase (glycerone-phosphate-forming) (MNXR2184_i), EC 4.1.2.13
   D-fructofuranose 1,6-bisphosphate(4-) <-> D-glyceraldehyde 3-phosphate + glycerone phosphate  (intracellular)
   Genes: BN843_21620 or BN843_26420

2. D-glyceraldehyde-3-phosphate:NAD+ oxidoreductase (phosphorylating) (MNXR2549_i), EC 1.2.1.12, 1.2.1.13, 1.2.1.59
   H(+) + NADH(2-) + 3-phosphonato-D-glyceroyl phosphate(4-) <-> D-glyceraldehyde 3-phosphate + NAD(+) + phosphate  (intracellular)
   Genes: BN843_16870 or BN843_7730

3. D-glyceraldehyde-3-phosphate aldose-ketose-isomerase (MNXR5115_i), EC 5.3.1.1
   glycerone phosphate <-> D-glyceraldehyde 3-phosphate  (intracellular)
   Genes: BN843_7750

4. Sedoheptulose-7-phosphate:D-glyceraldehyde-3-phosphate glycolaldehyde transferase (MNXR56324_i), EC 2.2.1.1
   sedoheptulose 7-phosphate(2-) + D-glyceraldehyde 3-phosphate <-> D-xylulose 5-phosphate(2-) + D-ribose 5-phosphate  (intracellular)
   Genes: BN843_12580

5. D-ribose-5-phosphate aldose-ketose-isomerase (MNXR55894_i), EC 5.3.1.20, 5.3.1.6
   D-ribulose 5-phosphate(2-) <-> D-ribose 5-phosphate  (intracellular)
   Genes: BN843_23760

6. D-Ribulose-5-phosphate 3-epimerase (MNXR4653_i), EC 5.1.3.1
   D-xylulose 5-phosphate(2-) <-> D-ribulose 5-phosphate(2-)  (intracellular)
   Genes: BN843_11300

7. D-Fructose 6-phosphate:D-glyceraldehyde-3-phosphate glycolaldehyde transferase (MNXR35646_i), EC 2.2.1.1
   D-xylulose 5-phosphate(2-) + D-erythrose 4-phosphate(2-) <-> D-glyceraldehyde 3-phosphate + beta-D-fructofuranose 6-phosphate(2-)  (intracellular)
   Genes: BN843_12580

8. D-glyceraldehyde-3-phosphate:NADP+ oxidoreductase (phosphorylating) (MNXR2550_i), EC 1.2.1.13, 1.2.1.59
   H(+) + 3-phosphonato-D-glyceroyl phosphate(4-) + NADPH <-> NADP(+) + D-glyceraldehyde 3-phosphate + phosphate  (intracellular)
   Genes: BN843_16870 or BN843_7730

9. D-Fructose-1,6-bisphosphate 1-phosphohydrolase (MNXR39683_i), EC 3.1.3.11
   H2O + D-fructofuranose 1,6-bisphosphate(4-) <-> beta-D-fructofuranose 6-phosphate(2-) + phosphate  (intracellular)
   Genes: BN843_25520 or BN843_17020

10. (S)-malate:NAD+ oxidoreductase (decarboxylating) (MNXR3470_i), EC 1.1.1.38, 1.1.1.39, 1.1.1.40, 4.1.1.3
   NAD(+) + (S)-malate <-> NADH(2-) + CO(2) + pyruvate  (intracellular)
   Genes: BN843_17050

11. ATP:oxaloacetate carboxy-lyase (transphosphorylating;phosphoenolpyruvate-forming) (MNXR4383_i), EC 4.1.1.49
   CO(2) + ADP + phosphoenolpyruvate <-> ATP + oxaloacetate  (intracellular)
   Genes: BN843_17930

12. phosphate:oxaloacetate carboxy-lyase (adding phosphate;phosphoenolpyruvate-forming) (MNXR4381_i), EC 4.1.1.31
   H(+) + oxaloacetate + phosphate <-> CO(2) + H2O + phosphoenolpyruvate  (intracellular)
   Genes: BN843_17930

13. L-Alanine:2-oxoglutarate aminotransferase (MNXR32635_i), EC 2.6.1.2
   pyruvate + L-glutamate <-> 2-oxoglutarate + L-alanine zwitterion  (intracellular)
   Genes: BN843_13730 or BN843_17120

14. Sedoheptulose 1,7-bisphosphate D-glyceraldehyde-3-phosphate-lyase (MNXR2186_i), EC 4.1.2.-, 4.1.2.13
   D-erythrose 4-phosphate(2-) + glycerone phosphate <-> sedoheptulose 1,7-bisphosphate(4-)  (intracellular)
   Genes: BN843_21620 or BN843_26420

15. ATP:3-phospho-D-glycerate 1-phosphotransferase (MNXR4189_i), EC 2.7.2.3
   3-phosphonato-D-glyceroyl phosphate(4-) + ADP <-> 3-phospho-D-glycerate + ATP  (intracellular)
   Genes: BN843_7740